One subsystem of BP (cumbof/muODE), a genome-scale metabolic model of an organism or community that the file does not name: 11 reactions and 2 genes.

- 2-Oxoglutarate + L-Aspartate <=> L-Glutamate + Oxaloacetate in the cytosol. L-Aspartate:2-oxoglutarate aminotransferase (EC 2.6.1.1, 2.6.1.57, 2.6.1.27), encoded by ABXX02000001_1_366 or ABXX02000001_1_416.
- 2-Oxoglutarate + L-Tryptophan <=> L-Glutamate + Indolepyruvate in the cytosol. L-Tryptophan:2-oxoglutarate aminotransferase (EC 2.6.1.1, 2.6.1.57, 2.6.1.27), encoded by ABXX02000001_1_366 or ABXX02000001_1_416.
- 2-Oxoglutarate + L-Phenylalanine <=> L-Glutamate + Phenylpyruvate in the cytosol. L-Phenylalanine:2-oxoglutarate aminotransferase (EC 2.6.1.1, 2.6.1.57, 2.6.1.27), encoded by ABXX02000001_1_366 or ABXX02000001_1_416.
- 2-Oxoglutarate + L-Tyrosine <=> L-Glutamate + p-hydroxyphenylpyruvate in the cytosol. L-Tyrosine:2-oxoglutarate aminotransferase (EC 2.6.1.1, 2.6.1.57, 2.6.1.27), encoded by ABXX02000001_1_366 or ABXX02000001_1_416.
- 2-Oxoglutarate + L-Cysteine <=> L-Glutamate + Mercaptopyruvate in the cytosol. L-Cysteine:2-oxoglutarate aminotransferase (EC 2.6.1.1, 2.6.1.57, 2.6.1.27), encoded by ABXX02000001_1_366 or ABXX02000001_1_416.
- 2-Oxoglutarate + L-Cysteate <=> L-Glutamate + 3-Sulfopyruvate in the cytosol. L-Cysteate:2-oxoglutarate aminotransferase (EC 2.6.1.1, 2.6.1.57, 2.6.1.27), encoded by ABXX02000001_1_366 or ABXX02000001_1_416.
- 2-Oxoglutarate + 3-Sulfinoalanine <=> L-Glutamate + 3-Sulfinopyruvate in the cytosol. 3-Sulfino-L-alanine:2-oxoglutarate aminotransferase (EC 2.6.1.1, 2.6.1.57, 2.6.1.27), encoded by ABXX02000001_1_366 or ABXX02000001_1_416.
- 2-Oxoglutarate + 5-Hydroxy-L-tryptophan <=> L-Glutamate + 5-Hydroxyindolepyruvate in the cytosol. 5-Hydroxy-L-tryptophan:2-oxoglutarate aminotransferase (EC 2.6.1.1, 2.6.1.57, 2.6.1.27), encoded by ABXX02000001_1_366 or ABXX02000001_1_416.
- L-Glutamate + 4-methylthio 2-oxobutyrate <=> 2-Oxoglutarate + L-Methionine in the cytosol. 2-keto-4-methylthiobutyrate transamination (EC 2.6.1.1, 2.6.1.57, 2.6.1.27), encoded by ABXX02000001_1_366 or ABXX02000001_1_416.
- 2-Oxoglutarate + (2S,4R)-2-amino-4-hydroxypentanedioate <=> L-Glutamate + (2R)-2-hydroxy-4-oxopentanedioate in the cytosol. L-erythro-4-Hydroxyglutamate:2-oxoglutarate aminotransferase (EC 2.6.1.1, 2.6.1.57, 2.6.1.27), encoded by ABXX02000001_1_366 or ABXX02000001_1_416.
- Oxaloacetate + Pretyrosine <=> L-Aspartate + Prephenate in the cytosol. L-arogenate:2-oxoglutarate aminotransferase (EC 2.6.1.1, 2.6.1.57, 2.6.1.27), encoded by ABXX02000001_1_366 or ABXX02000001_1_416.

Genes: ABXX02000001_1_366, ABXX02000001_1_416

Subsystem: L-phenylalanine biosynthesis I